ShewyModel (benbowen/shewymodelfitness): genome-scale metabolic model of Shewanella oneidensis MR-1
File ShewyModel.mat in the GitHub repository benbowen/shewymodelfitness.

The model has 914 reactions, 737 metabolites and 780 genes. Metabolites by compartment: C 623, E 114.

Subsystems (reactions, genes):
- SUBSYSTEM: NONE: 140, 7
- SUBSYSTEM: Cofactor and Prosthetic Group Biosynthesis: 122, 116
- SUBSYSTEM: Transport, Extracellular: 89, 121
- SUBSYSTEM: Nucleotide Salvage Pathways: 85, 37
- SUBSYSTEM: Cell Envelope Biosynthesis: 68, 55
- SUBSYSTEM: Energy Metabolism: 52, 102
- SUBSYSTEM: Alternate Carbon Metabolism: 51, 43
- SUBSYSTEM: Arginine and Proline Metabolism: 34, 33
- SUBSYSTEM: Valine, Leucine, and Isoleucine Metabolism: 31, 31
- SUBSYSTEM: Purine and Pyrimidine Biosynthesis: 28, 29
- SUBSYSTEM: Tyrosine, Tryptophan, and Phenylalanine Metabolism: 27, 31
- SUBSYSTEM: Fatty Acid Synthesis: 25, 14
- SUBSYSTEM: Methionine Metabolism: 16, 12
- SUBSYSTEM: Threonine and Lysine Metabolism: 16, 19
- SUBSYSTEM: Histidine Metabolism: 15, 15
- SUBSYSTEM: Glycolysis/Gluconeogenesis: 14, 20
- SUBSYSTEM: Cysteine Metabolism: 11, 17
- SUBSYSTEM: Pentose Phosphate Pathway: 11, 11
- SUBSYSTEM: Alanine and Aspartate Metabolism: 10, 12
- SUBSYSTEM: Glycine and Serine Metabolism: 10, 12
- SUBSYSTEM: Citrate Cycle (TCA): 9, 17
- SUBSYSTEM: Unassigned: 9, 12
- SUBSYSTEM: Folate Metabolism: 9, 10
- SUBSYSTEM: Glutamate Metabolism: 7, 12
- SUBSYSTEM: Pyruvate Metabolism: 6, 9
- SUBSYSTEM: Anaplerotic reactions: 5, 7
- SUBSYSTEM: None: 4, 22
- SUBSYSTEM: Carbohydrate Metabolism: 4, 6
- SUBSYSTEM: Xenobiotics Biodegradation and Metabolism: 2, 3
- SUBSYSTEM: Methylglyoxal Metabolism: 2, 3
- SUBSYSTEM: Starch and Sucrose Metabolism: 1, 2
- SUBSYSTEM: Carbon Fixation: 1, 2

Biomass reaction Unnamed138: 6.9e-05 1,2-Diacyl-sn-glycerol 3-phosphate [C] + 0.123001 1,2-Diacylglycerol [C] + 0.05 5-Methyltetrahydrofolate [C] + 5e-05 Acetyl-CoA [C] + 0.010152 acyl-glycerophosphoethanolamine [C] + 0.000421 acyl-glycerophosphoglycerol [C] + 0.001 AMP [C] + 220.22 ATP [C] + 6e-06 Coenzyme A [C] + 0.001608 DNA, Shewanella oneidensis MR-1 [C] + 5e-05 FAD [C] + 0.472431 glycogen [C] + 220.22 H2O [C] + 0.01114 lps (S. oneidensis MR-1) [C] + 0.00215 Nicotinamide adenine dinucleotide [C] + 5e-05 Nicotinamide adenine dinucleotide - reduced [C] + 0.00013 Nicotinamide adenine dinucleotide phosphate [C] + 0.0004 Nicotinamide adenine dinucleotide phosphate - reduced [C] + 0.069393 Phosphatidylethanolamine [C] + 0.027781 Peptidoglycan subunit crosslinked [E] + 0.020076 Phosphatidylglycerol [C] + 0.000487 protein for shewanella MR-1 (aerobic growth) [C] + 0.035 Putrescine [C] + 0.002818 RNA, Shewanella oneidensis MR-1 [C] + 0.007 Spermidine [C] + 3e-06 Succinyl-CoA [C] + 0.003 UDPglucose [C] => 220.22 ADP [C] + 220.22 H+ [C] + 220.22 Phosphate [C]